One subsystem of Lactobacillus parabuchneri strain FAM23166 (Tjmoutinho/Lactobacillus), a genome-scale metabolic model of Lentilactobacillus parabuchneri: 11 reactions and 7 genes.
The model file names no subsystems; reactions are grouped by the subsystem or pathway that their identifiers have in BiGG, VMH, KEGG or MetaCyc, so a group may be only a fragment of its pathway.

1. 5-methyltetrahydrofolate:NADP+ oxidoreductase, EC 1.5.1.20
   NADP + 5-Methyltetrahydrofolate <=> NADPH + H+ + 5-10-Methylenetetrahydrofolate  (cytosol)
   Genes: 152331_._23_._peg_._567

2. 5,10-methylenetetrahydrofolate:NADP+ oxidoreductase, EC 1.5.1.5
   NADP + 5-10-Methylenetetrahydrofolate <=> NADPH + 5-10-Methenyltetrahydrofolate  (cytosol)
   Genes: 152331_._23_._peg_._2311 and 152331_._23_._peg_._2311

3. 5,10-Methenyltetrahydrofolate 5-hydrolase(decyclizing), EC 3.5.4.9
   H2O + 5-10-Methenyltetrahydrofolate <=> H+ + 10-Formyltetrahydrofolate  (cytosol)
   Genes: 152331_._23_._peg_._2375 or (152331_._23_._peg_._2311 and 152331_._23_._peg_._2311)

4. Formate:tetrahydrofolate ligase (ADP-forming), EC 6.3.4.3
   ATP + Formate + Tetrahydrofolate <=> ADP + Phosphate + 10-Formyltetrahydrofolate  (cytosol)
   Genes: 152331_._23_._peg_._2375

5. rxn03005, EC 2.1.2.2
   2 H+ + Tetrahydrofolate + N-Formyl-GAR <=> H2O + 5-10-Methenyltetrahydrofolate + GAR  (cytosol)
   Genes: 152331_._23_._peg_._520

6. S-Aminomethyldihydrolipoylprotein:(6S)-tetrahydrofolate aminomethyltransferase (ammonia-forming), EC 2.1.2.10
   H2O + 5-10-Methenyltetrahydrofolate <=> H+ + 5-Formyltetrahydrofolate  (cytosol)
   Genes: 152331_._23_._peg_._520

7. 5-Formyltetrahydrofolate:L-glutamate N-formiminotransferase, EC 2.1.2.5
   L-Glutamate + 5-Formyltetrahydrofolate <=> H+ + Tetrahydrofolate + N-Formyl-L-glutamate  (cytosol)
   Genes: 152331_._23_._peg_._2323

8. 5,6,7,8-Tetrahydrofolate:NADP+ oxidoreductase, EC 1.5.1.3
   NADP + Tetrahydrofolate <=> NADPH + H+ + Dihydrofolate  (cytosol)
   Genes: 152331_._23_._peg_._2408

9. Dihydrofolate:NADP+ oxidoreductase, EC 1.5.1.3
   NADP + Dihydrofolate <=> NADPH + H+ + Folate  (cytosol)
   Genes: 152331_._23_._peg_._2408

10. 5-Formyltetrahydrofolate cyclo-ligase (ADP-forming), EC 6.3.3.2
   ATP + 5-Formyltetrahydrofolate => ADP + Phosphate + 5-10-Methenyltetrahydrofolate  (cytosol)
   Genes: 152331_._23_._peg_._2252

11. 5-methyltetrahydrofolate:NAD+ oxidoreductase, EC 1.5.1.20
   NAD + 5-Methyltetrahydrofolate <=> NADH + H+ + 5-10-Methylenetetrahydrofolate  (cytosol)
   Genes: 152331_._23_._peg_._567

Subsystem: One carbon pool by folate